Triacylglycerol Degradation TG(18:1(11Z)/18:3(6Z,9Z,12Z)/18:3(6Z,9Z,12Z)) (SMP0012965, PW013828)

Organism: Arabidopsis thaliana
Category: Metabolite Pathway / Metabolic

Description:
In higher plants, the primary seed storage reserve is triacylglycerol rather than carbohydrates. Thus, triacylglycerol degradation is an important pathway from which plants obtain energy for growth. First, triacylglycerol lipase, an enzyme localized to the oil body (storage vacuole) membrane, catalyzes the conversion of a triglyceride into a 1,2-diglyceride. Second, the predicted enzyme diglyceride lipase (coloured orange in the image) is theorized to catalyze the conversion of a 1,2-diglyceride iinto a 2-acylglycerol. Third, a 2-acylglycerol is spontaneously converted into a 1-monoglyceride. Fourth, acylhydrolase catalyzes the conversion of a 1-monoglyceride into glycerol. Fifth, glycerol kinase catalyzes the conversion of glycerol into glycerol 3-phosphate. Sixth, glycerol-3-phosphate dehydrogenase (coloured dark green in the image), localized to the mitochondrial inner membrane, catalyzes the conversion of glycerol 3-phosphate into glycerone phosphate.

Steps:
1. TG(18:1(11Z)/18:3(6Z,9Z,12Z)/18:3(6Z,9Z,12Z)) + Water => Gamma-Linolenic acid + Hydrogen Ion + DG(18:1(11Z)/18:3(6Z,9Z,12Z)/0:0); catalyst: triacylglycerol lipase (SDP1); EC 3.1.1.3
2. Water + DG(18:1(11Z)/18:3(6Z,9Z,12Z)/0:0) => MG(0:0/18:3(6Z,9Z,12Z)/0:0) + Hydrogen Ion + cis-Vaccenic acid; catalyst: diglyceride lipase (?); EC 3.1.1.34/3.1.1.79
3. MG(0:0/18:3(6Z,9Z,12Z)/0:0) => MG(18:3(6Z,9Z,12Z)/0:0/0:0); spontaneous
4. Water + MG(18:3(6Z,9Z,12Z)/0:0/0:0) => Glycerol + Gamma-Linolenic acid + Hydrogen Ion; catalyst: acylhydrolase (DSEL); EC 3.1.1.23
5. Glycerol + Adenosine triphosphate <=> Adenosine diphosphate + Hydrogen Ion + Glycerol 3-phosphate; catalyst: glycerol kinase (NHO1); EC 2.7.1.30
6. Transport: Glycerol 3-phosphate [Cytosol] => Glycerol 3-phosphate [Mitochondrial Inner Membrane]; transporter: glycerol 3-phosphate transporter (?)
7. Glycerol 3-phosphate + an electron-transfer quinone => Glycerone phosphate + electron-transfer quinol; catalyst: glycerol-3-phosphate dehydrogenase (SDP6); EC 1.1.5.3

Linked pathways:
diacylglycerol and triacylglycerol biosynthesis via TG(18:1(11Z)/18:3(6Z,9Z,12Z)/18:3(6Z,9Z,12Z))

Proteins:
glycerol kinase (NHO1, Q9M8L4); acylhydrolase (DSEL, O49523); glycerol 3-phosphate transporter (?, Z0Z000); glycerol-3-phosphate dehydrogenase (SDP6, Q9SS48); diglyceride lipase (?, Z0Z000); triacylglycerol lipase (SDP1, Q9LZA6)

Metabolites:
Adenosine diphosphate; Adenosine triphosphate; DG(18:1(11Z)/18:3(6Z,9Z,12Z)/0:0); Gamma-Linolenic acid; Glycerol; Glycerol 3-phosphate; Glycerone phosphate; Hydrogen Ion; MG(0:0/18:3(6Z,9Z,12Z)/0:0); MG(18:3(6Z,9Z,12Z)/0:0/0:0); TG(18:1(11Z)/18:3(6Z,9Z,12Z)/18:3(6Z,9Z,12Z)); Water; an electron-transfer quinone; cis-Vaccenic acid; electron-transfer quinol

References:
PMID 22303259, PMID 21477884, PMID 14756771, PMID 12586344, PMID 11130712, PMID 27862469, PMID 11130713